Alanine and Aspartate Metabolism in an organism or community that the file does not name
Subsystem of AA6 (Toepfer-Lab/C7-maize-syncom), a genome-scale metabolic model of an organism or community that the file does not name. It holds 9 reactions and 24 genes.
The model file names no subsystems; reactions are grouped by the subsystem or pathway that their identifiers have in BiGG, VMH, KEGG or MetaCyc, so a group may be only a fragment of its pathway.

1. Alanine racemase, EC 5.1.1.1
   L-Alanine ⇌ D-Alanine  (cytosol)
   Genes: WP_079215155.1 or WP_079216857.1 or WP_079217802.1
   Rhea 20249, 20250; KEGG R00401; MetaNetX MNXR95693

2. D-Amino acid dehydrogenase, EC 1.4.99.1
   D-Alanine + FAD + H2O → FADH2 + Ammonium + Pyruvate  (cytosol)
   Genes: WP_079214322.1 or WP_122984542.1
   MetaNetX MNXR97073

3. L-alanine transaminase, EC 2.6.1.2
   2-Oxoglutarate + L-Alanine ⇌ L-Glutamate + Pyruvate  (cytosol)
   Genes: WP_079214791.1 or WP_079215210.1 or WP_079218573.1
   Rhea 19453, 19454; KEGG R00258; MetaNetX MNXR95698

4. Aspartate transaminase, EC 2.6.1.1
   2-Oxoglutarate + L-Aspartate ⇌ L-Glutamate + Oxaloacetate  (cytosol)
   Genes: WP_079214311.1 or WP_079214449.1 or WP_079214919.1 or WP_079215616.1 or WP_079215881.1 or WP_079216872.1 or WP_079217352.1 or WP_079217764.1
   Rhea 21824, 21825; KEGG R00355; MetaNetX MNXR96079

5. E L-alanine-alpha-keto acid aminotransferase, EC 2.6.1.12
   L-Alanine + Oxaloacetate ⇌ L-Aspartate + Pyruvate  (cytosol)
   Genes: WP_079216896.1
   KEGG R00400; MetaNetX MNXR96100

6. Asparagine synthase (glutamine-hydrolysing), EC 6.3.5.4
   L-Aspartate + ATP + L-Glutamine + H2O → AMP + L-Asparagine + L-Glutamate + H+ + Diphosphate  (cytosol)
   Genes: WP_079214623.1
   Rhea 12228, 12229; KEGG R00578; MetaNetX MNXR96059

7. L-asparaginase, EC 3.5.1.1, 3.5.1.38, 3.5.5.4
   L-Asparagine + H2O → L-Aspartate + Ammonium  (cytosol)
   Genes: WP_079214421.1 or WP_079215447.1 or WP_079217937.1
   Rhea 21016, 21017; KEGG R00485; MetaNetX MNXR96056

8. L-aspartate oxidase, EC 1.4.3.16, 1.4.3.2
   L-Aspartate + H2O + O2 → Hydrogen peroxide + Ammonium + Oxaloacetate  (cytosol)
   Genes: WP_079215074.1
   Rhea 19025, 19026; KEGG R00357; MetaNetX MNXR96088

9. L-asparaginase, EC 3.5.1.1, 3.5.1.38, 3.5.5.4
   L-Asparagine + H2O → L-Aspartate + Ammonium  (periplasm)
   Genes: WP_079217937.1 or WP_079218211.1 or WP_420809780.1
   Rhea 21016, 21017; KEGG R00485; MetaNetX MNXR96056